One subsystem of AGORA2 Escherichia coli PA15, a genome-scale metabolic model of Escherichia coli PA15, version 2.01: 14 reactions and 15 genes.

1. Erythrose 4-phosphate dehydrogenase, EC 1.2.1.72
   D-Erythrose 4-phosphate + Water + Nicotinamide adenine dinucleotide <=> 4-Phospho-D-erythronate + 2 proton + Nicotinamide adenine dinucleotide - reduced  (cytosol)
   Genes: (ECPA15_RS11685 or ECPA15_RS14030) or ECPA15_RS21425

2. Erythronate 4-phosphate (4per) dehydrogenase, EC 1.1.1.290
   4-Phospho-D-erythronate + Nicotinamide adenine dinucleotide <=> proton + Nicotinamide adenine dinucleotide - reduced + 2-Oxo-3-hydroxy-4-phosphobutanoate  (cytosol)
   Genes: 1005496.3.3291_3.peg

3. O-Phospho-4-hydroxy-L-threonine:2-oxoglutarate aminotransferase, EC 2.6.1.52
   L-glutamate + 2-Oxo-3-hydroxy-4-phosphobutanoate <=> 2-Oxoglutarate + O-Phospho-4-hydroxy-L-threonine  (cytosol)
   Genes: 1005496.3.1215.peg

4. 4-Hydroxy-L-threonine synthase, EC 4.2.3.1
   Water + O-Phospho-4-hydroxy-L-threonine => 4-Hydroxy-L-threonine + hydrogenphosphate  (cytosol)
   Genes: ECPA15_RS01175

5. NAD-dependent threonine 4-phosphate dehydrogenase, EC 1.1.1.262
   Nicotinamide adenine dinucleotide + O-Phospho-4-hydroxy-L-threonine <=> 2-Amino-3-oxo-4-phosphonooxybutyrate + proton + Nicotinamide adenine dinucleotide - reduced  (cytosol)
   Genes: 1005496.3.261_6.peg

6. 4-hydroxythreonine-4-phosphate dehydrogenase, EC 1.1.1.262
   2-Amino-3-oxo-4-phosphonooxybutyrate + proton => 3-Amino-2-oxopropyl phosphate + Carbon dioxide  (cytosol)

7. pyridoxine 5-phosphate synthase, EC 2.6.99.2
   3-Amino-2-oxopropyl phosphate + 1-deoxy-D-xylulose 5-phosphate => 2 Water + proton + Pyridoxine 5-phosphate + hydrogenphosphate  (cytosol)
   Genes: 1005496.3.3532.peg

8. Pyridoxine 5-Phosphate Oxidase, EC 1.4.3.5
   O2 + Pyridoxine 5-phosphate => Hydrogen peroxide + Pyridoxal 5-phosphate  (cytosol)
   Genes: 1005496.3.2346.peg

9. Pyridoxal 5-Phosphate Phosphatase, EC 3.1.3.74
   Water + Pyridoxal 5-phosphate => hydrogenphosphate + Pyridoxal  (cytosol)
   Genes: 1005496.3.1019_16.peg

10. Pyridoxal Kinase, EC 2.7.1.35
   ATP + Pyridoxal => ADP + proton + Pyridoxal 5-phosphate  (cytosol)
   Genes: 1005496.3.2344_11.peg or 1005496.3.3385_11.peg

11. pyridoxine 5-phosphate oxidase (anaerboic, EC 1.4.3.5
   Nicotinamide adenine dinucleotide + Pyridoxine 5-phosphate => proton + Nicotinamide adenine dinucleotide - reduced + Pyridoxal 5-phosphate  (cytosol)

12. Pyridoxamine Kinase, EC 2.7.1.35
   ATP + Pyridoxamine => ADP + proton + Pyridoxamine 5-phosphate  (cytosol)
   Genes: ECPA15_RS13270 or ECPA15_RS18785

13. Pyridoxamine 5-Phosphate Oxidase, EC 1.4.3.5
   Water + O2 + Pyridoxamine 5-phosphate => Hydrogen peroxide + Ammonium + Pyridoxal 5-phosphate  (cytosol)
   Genes: ECPA15_RS13280

14. Pyridoxine Kinase, EC 2.7.1.35
   ATP + Pyridoxine => ADP + proton + Pyridoxine 5-phosphate  (cytosol)
   Genes: ECPA15_RS13270 or ECPA15_RS18785

Subsystem: Vitamin B6 metabolism